Formation and hydrolysis of cholesterol esters in Homo sapiens
Subsystem of Recon4_BRCA (SysBioChalmers/EnzymeConstrained_humanModels), a genome-scale metabolic model of Homo sapiens. It holds 125 reactions and 4 genes.

- cholesterol-ester pool => 0.0001 cholesterol-ester-10,13,16,19-docosa + 0.0001 cholesterol-ester-10,13,16-docosa + 0.0001 cholesterol-ester-10-hepta + 0.0001 cholesterol-ester-11,14,17-eico + 0.0001 cholesterol-ester-11,14-eicosa + 0.0001 cholesterol-ester-11-docose + 0.0001 cholesterol-ester-11-eico + 0.0001 cholesterol-ester-12,15,18,21-tetracosa + 0.0001 cholesterol-ester-13,16,19-doco + 0.0001 cholesterol-ester-13,16-docosa + 0.0001 cholesterol-ester-13-docose + 0.0001 cholesterol-ester-13-eicose + 0.0001 cholesterol-ester-13-octade + 0.0001 cholesterol-ester-15-tetra + 0.0041 cholesterol-ester-4,7,10,13,16,19-doco + 0.0001 cholesterol-ester-4,7,10,13,16-docosa + 0.0071 cholesterol-ester-5,8,11,14,17-eico + 0.0001 cholesterol-ester-5,8,11-eico + 0.0001 cholesterol-ester-5-tetra + 0.0001 cholesterol-ester-6,9,12,15,18,21-tetra + 0.0001 cholesterol-ester-6,9,12,15,18-tetraco + 0.0001 cholesterol-ester-6,9,12,15-octa + 0.0001 cholesterol-ester-6,9-octa + 0.0001 cholesterol-ester-7,10,13,16,19-docosa + 0.0001 cholesterol-ester-7,10,13,16-docosa + 0.0406 cholesterol-ester-7-hexa + 0.0001 cholesterol-ester-7-octade + 0.0001 cholesterol-ester-7-tetrade + 0.0001 cholesterol-ester-8,11,14,17-eico + 0.0001 cholesterol-ester-8,11-eico + 0.0001 cholesterol-ester-9,12,15,18,21-tetra + 0.0001 cholesterol-ester-9,12,15,18-tetraco + 0.0001 cholesterol-ester-9-eicose + 0.0001 cholesterol-ester-9-heptade + 0.0001 cholesterol-ester-9-octa + 0.0001 cholesterol-ester-9-tetrade + 0.0518 cholesterol-ester-arach + 0.0001 cholesterol-ester-cis-vac + 0.005 cholesterol-ester-dihomo-gamma + 0.0001 cholesterol-ester-docosa + 0.0001 cholesterol-ester-eico + 0.0001 cholesterol-ester-gamma-lin + 0.0001 cholesterol-ester-heneico + 0.0001 cholesterol-ester-hepta + 0.0001 cholesterol-ester-hexacosa + 0.0001 cholesterol-ester-hexecose + 0.0001 cholesterol-ester-laur + 0.5254 cholesterol-ester-lin + 0.0061 cholesterol-ester-linolen + 0.0081 cholesterol-ester-myrist + 0.0001 cholesterol-ester-nanode + 0.1958 cholesterol-ester-ol + 0.138 cholesterol-ester-palm + 0.0001 cholesterol-ester-palmn + 0.0001 cholesterol-ester-penta + 0.0132 cholesterol-ester-stea + 0.0001 cholesterol-ester-tetraco + 0.0001 cholesterol-ester-trico + 0.0001 cholesterol-ester-tridec in the lysosome. HMR_3537, no gene assigned.
- cholesterol-ester-4,7,10,13,16,19-doco + H2O => cholesterol + DHA in the lysosome. HMR_3581 (EC 3.1.1.13), encoded by LIPA or CEL.
- cholesterol-ester-5,8,11,14,17-eico + H2O => cholesterol + EPA in the lysosome. HMR_3577 (EC 3.1.1.13), encoded by LIPA or CEL.
- cholesterol-ester-7-hexa + H2O => 7-palmitoleic acid + cholesterol in the lysosome. HMR_3546 (EC 3.1.1.13), encoded by LIPA or CEL.
- cholesterol-ester-arach + H2O => arachidonate + cholesterol in the lysosome. HMR_3589 (EC 3.1.1.13), encoded by LIPA or CEL.
- cholesterol-ester-dihomo-gamma + H2O => cholesterol + dihomo-gamma-linolenate in the lysosome. HMR_3588 (EC 3.1.1.13), encoded by LIPA or CEL.
- cholesterol-ester-lin + H2O => cholesterol + linoleate in the lysosome. HMR_3586 (EC 3.1.1.13), encoded by LIPA or CEL.
- cholesterol-ester-linolen + H2O => cholesterol + linolenate in the lysosome. HMR_3574 (EC 3.1.1.13), encoded by LIPA or CEL.
- cholesterol-ester-myrist + H2O => cholesterol + myristic acid in the lysosome. HMR_3540 (EC 3.1.1.13), encoded by LIPA or CEL.
- cholesterol-ester-ol + H2O => cholesterol + oleate in the lysosome. HMR_3552 (EC 3.1.1.13), encoded by LIPA or CEL.
- cholesterol-ester-palm + H2O => cholesterol + palmitate in the lysosome. HMR_3545 (EC 3.1.1.13), encoded by LIPA or CEL.
- cholesterol-ester-stea + H2O => cholesterol + stearate in the lysosome. HMR_3551 (EC 3.1.1.13), encoded by LIPA or CEL.
- cholesterol + lauroyl-CoA => cholesterol-ester-laur + CoA in the endoplasmic reticulum. Acyl Coenzyme A:Cholesterol O-Acyltransferase (EC 2.3.1.26), encoded by SOAT1 or SOAT2.
- cholesterol-ester-laur + H2O => cholesterol + lauric acid in the endoplasmic reticulum. Steryl-Ester Acylhydrolase (EC 3.1.1.13), encoded by LIPA or CEL.
- cholesterol + tridecanoyl-CoA => cholesterol-ester-tridec + CoA in the endoplasmic reticulum. Acyl Coenzyme A:Cholesterol O-Acyltransferase (EC 2.3.1.26), encoded by SOAT1 or SOAT2.
- cholesterol-ester-tridec + H2O => cholesterol + tridecylic acid in the endoplasmic reticulum. Steryl-Ester Acylhydrolase (EC 3.1.1.13), encoded by LIPA or CEL.
- cholesterol + myristoyl-CoA => cholesterol-ester-myrist + CoA in the endoplasmic reticulum. Acyl Coenzyme A:Cholesterol O-Acyltransferase (EC 2.3.1.26), encoded by SOAT1 or SOAT2.
- cholesterol-ester-myrist + H2O => cholesterol + myristic acid in the endoplasmic reticulum. Steryl-Ester Acylhydrolase (EC 3.1.1.13), encoded by LIPA or CEL.
- (9E)-tetradecenoyl-CoA + cholesterol => cholesterol-ester-9-tetrade + CoA in the endoplasmic reticulum. Acyl Coenzyme A:Cholesterol O-Acyltransferase (EC 2.3.1.26), encoded by SOAT1 or SOAT2.
- cholesterol-ester-9-tetrade + H2O => (9E)-tetradecenoic acid + cholesterol in the endoplasmic reticulum. Steryl-Ester Acylhydrolase (EC 3.1.1.13), encoded by LIPA or CEL.
- (7Z)-tetradecenoyl-CoA + cholesterol => cholesterol-ester-7-tetrade + CoA in the endoplasmic reticulum. Acyl Coenzyme A:Cholesterol O-Acyltransferase (EC 2.3.1.26), encoded by SOAT1 or SOAT2.
- cholesterol-ester-7-tetrade + H2O => (7Z)-tetradecenoic acid + cholesterol in the endoplasmic reticulum. Steryl-Ester Acylhydrolase (EC 3.1.1.13), encoded by LIPA or CEL.
- 5-tetradecenoyl-CoA + cholesterol => cholesterol-ester-5-tetra + CoA in the endoplasmic reticulum. Acyl Coenzyme A:Cholesterol O-Acyltransferase (EC 2.3.1.26), encoded by SOAT1 or SOAT2.
- cholesterol-ester-5-tetra + H2O => cholesterol + physeteric acid in the endoplasmic reticulum. Steryl-Ester Acylhydrolase (EC 3.1.1.13), encoded by LIPA or CEL.
- cholesterol + pentadecanoyl-CoA => cholesterol-ester-penta + CoA in the endoplasmic reticulum. Acyl Coenzyme A:Cholesterol O-Acyltransferase (EC 2.3.1.26), encoded by SOAT1 or SOAT2.
- cholesterol-ester-penta + H2O => cholesterol + pentadecylic acid in the endoplasmic reticulum. Steryl-Ester Acylhydrolase (EC 3.1.1.13), encoded by LIPA or CEL.
- cholesterol + palmitoyl-CoA => cholesterol-ester-palm + CoA in the endoplasmic reticulum. HMR_3632 (EC 2.3.1.26), encoded by SOAT1 or SOAT2.
- cholesterol-ester-palm + H2O => cholesterol + palmitate in the endoplasmic reticulum. HMR_3691 (EC 3.1.1.13), encoded by LIPA or CEL.
- 7-hexadecenoyl-CoA + cholesterol => cholesterol-ester-7-hexa + CoA in the endoplasmic reticulum. Acyl Coenzyme A:Cholesterol O-Acyltransferase (EC 2.3.1.26), encoded by SOAT1 or SOAT2.
- cholesterol-ester-7-hexa + H2O => 7-palmitoleic acid + cholesterol in the endoplasmic reticulum. Steryl-Ester Acylhydrolase (EC 3.1.1.13), encoded by LIPA or CEL.
- cholesterol + palmitoleoyl-CoA => cholesterol-ester-palmn + CoA in the endoplasmic reticulum. HMR_3634 (EC 2.3.1.26), encoded by SOAT1 or SOAT2.
- cholesterol-ester-palmn + H2O => cholesterol + palmitolate in the endoplasmic reticulum. HMR_3693 (EC 3.1.1.13), encoded by LIPA or CEL.
- cholesterol + heptadecanoyl-CoA => cholesterol-ester-hepta + CoA in the endoplasmic reticulum. Acyl Coenzyme A:Cholesterol O-Acyltransferase (EC 2.3.1.26), encoded by SOAT1 or SOAT2.
- cholesterol-ester-hepta + H2O => cholesterol + margaric acid in the endoplasmic reticulum. Steryl-Ester Acylhydrolase (EC 3.1.1.13), encoded by LIPA or CEL.
- (10Z)-heptadecenoyl-CoA + cholesterol => cholesterol-ester-10-hepta + CoA in the endoplasmic reticulum. Acyl Coenzyme A:Cholesterol O-Acyltransferase (EC 2.3.1.26), encoded by SOAT1 or SOAT2.
- cholesterol-ester-10-hepta + H2O => (10Z)-heptadecenoic acid + cholesterol in the endoplasmic reticulum. Steryl-Ester Acylhydrolase (EC 3.1.1.13), encoded by LIPA or CEL.
- 9-heptadecenoyl-CoA + cholesterol => cholesterol-ester-9-heptade + CoA in the endoplasmic reticulum. Acyl Coenzyme A:Cholesterol O-Acyltransferase (EC 2.3.1.26), encoded by SOAT1 or SOAT2.
- cholesterol-ester-9-heptade + H2O => 9-heptadecylenic acid + cholesterol in the endoplasmic reticulum. Steryl-Ester Acylhydrolase (EC 3.1.1.13), encoded by LIPA or CEL.
- cholesterol + stearoyl-CoA => cholesterol-ester-stea + CoA in the endoplasmic reticulum. HMR_3638 (EC 2.3.1.26), encoded by SOAT1 or SOAT2.
- cholesterol-ester-stea + H2O => cholesterol + stearate in the endoplasmic reticulum. HMR_3697 (EC 3.1.1.13), encoded by LIPA or CEL.
- (13Z)-octadecenoyl-CoA + cholesterol => cholesterol-ester-13-octade + CoA in the endoplasmic reticulum. Acyl Coenzyme A:Cholesterol O-Acyltransferase (EC 2.3.1.26), encoded by SOAT1 or SOAT2.
- cholesterol-ester-13-octade + H2O => (13Z)-octadecenoic acid + cholesterol in the endoplasmic reticulum. Steryl-Ester Acylhydrolase (EC 3.1.1.13), encoded by LIPA or CEL.
- cholesterol + cis-vaccenoyl-CoA => cholesterol-ester-cis-vac + CoA in the endoplasmic reticulum. Acyl Coenzyme A:Cholesterol O-Acyltransferase (EC 2.3.1.26), encoded by SOAT1 or SOAT2.
- cholesterol-ester-cis-vac + H2O => cholesterol + cis-vaccenic acid in the endoplasmic reticulum. Steryl-Ester Acylhydrolase (EC 3.1.1.13), encoded by LIPA or CEL.
- cholesterol + oleoyl-CoA => cholesterol-ester-ol + CoA in the endoplasmic reticulum. HMR_3641 (EC 2.3.1.26), encoded by SOAT1 or SOAT2.
- cholesterol-ester-ol + H2O => cholesterol + oleate in the endoplasmic reticulum. HMR_3700 (EC 3.1.1.13), encoded by LIPA or CEL.
- (9E)-octadecenoyl-CoA + cholesterol => cholesterol-ester-9-octa + CoA in the endoplasmic reticulum. Acyl Coenzyme A:Cholesterol O-Acyltransferase (EC 2.3.1.26), encoded by SOAT1 or SOAT2.
- cholesterol-ester-9-octa + H2O => cholesterol + elaidate in the endoplasmic reticulum. Steryl-Ester Acylhydrolase (EC 3.1.1.13), encoded by LIPA or CEL.
- (7Z)-octadecenoyl-CoA + cholesterol => cholesterol-ester-7-octade + CoA in the endoplasmic reticulum. HMR_3643 (EC 2.3.1.26), encoded by SOAT1 or SOAT2.
- (6Z,9Z)-octadecadienoyl-CoA + cholesterol => cholesterol-ester-6,9-octa + CoA in the endoplasmic reticulum. Acyl Coenzyme A:Cholesterol O-Acyltransferase (EC 2.3.1.26), encoded by SOAT1 or SOAT2.
- cholesterol-ester-6,9-octa + H2O => (6Z,9Z)-octadecadienoic acid + cholesterol in the endoplasmic reticulum. Steryl-Ester Acylhydrolase (EC 3.1.1.13), encoded by LIPA or CEL.
- cholesterol + nonadecanoyl-CoA => cholesterol-ester-nanode + CoA in the endoplasmic reticulum. Acyl Coenzyme A:Cholesterol O-Acyltransferase (EC 2.3.1.26), encoded by SOAT1 or SOAT2.
- cholesterol-ester-nanode + H2O => cholesterol + nonadecylic acid in the endoplasmic reticulum. Steryl-Ester Acylhydrolase (EC 3.1.1.13), encoded by LIPA or CEL.
- cholesterol + eicosanoyl-CoA => cholesterol-ester-eico + CoA in the endoplasmic reticulum. Acyl Coenzyme A:Cholesterol O-Acyltransferase (EC 2.3.1.26), encoded by SOAT1 or SOAT2.
- cholesterol-ester-eico + H2O => cholesterol + eicosanoate in the endoplasmic reticulum. Steryl-Ester Acylhydrolase (EC 3.1.1.13), encoded by LIPA or CEL.
- (13Z)-eicosenoyl-CoA + cholesterol => cholesterol-ester-13-eicose + CoA in the endoplasmic reticulum. Acyl Coenzyme A:Cholesterol O-Acyltransferase (EC 2.3.1.26), encoded by SOAT1 or SOAT2.
- cholesterol-ester-13-eicose + H2O => (13Z)-eicosenoic acid + cholesterol in the endoplasmic reticulum. Steryl-Ester Acylhydrolase (EC 3.1.1.13), encoded by LIPA or CEL.
- (11Z)-eicosenoyl-CoA + cholesterol => cholesterol-ester-11-eico + CoA in the endoplasmic reticulum. Acyl Coenzyme A:Cholesterol O-Acyltransferase (EC 2.3.1.26), encoded by SOAT1 or SOAT2.
- cholesterol-ester-11-eico + H2O => cholesterol + cis-gondoic acid in the endoplasmic reticulum. Steryl-Ester Acylhydrolase (EC 3.1.1.13), encoded by LIPA or CEL.
- 9-eicosenoyl-CoA + cholesterol => cholesterol-ester-9-eicose + CoA in the endoplasmic reticulum. Acyl Coenzyme A:Cholesterol O-Acyltransferase (EC 2.3.1.26), encoded by SOAT1 or SOAT2.
- cholesterol-ester-9-eicose + H2O => 9-eicosenoic acid + cholesterol in the endoplasmic reticulum. Steryl-Ester Acylhydrolase (EC 3.1.1.13), encoded by LIPA or CEL.
- (8Z,11Z)-eicosadienoyl-CoA + cholesterol => cholesterol-ester-8,11-eico + CoA in the endoplasmic reticulum. Acyl Coenzyme A:Cholesterol O-Acyltransferase (EC 2.3.1.26), encoded by SOAT1 or SOAT2.
- cholesterol-ester-8,11-eico + H2O => 8,11-eicosadienoic acid + cholesterol in the endoplasmic reticulum. Steryl-Ester Acylhydrolase (EC 3.1.1.13), encoded by LIPA or CEL.
- (5Z,8Z,11Z)-eicosatrienoyl-CoA + cholesterol => cholesterol-ester-5,8,11-eico + CoA in the endoplasmic reticulum. Acyl Coenzyme A:Cholesterol O-Acyltransferase (EC 2.3.1.26), encoded by SOAT1 or SOAT2.
- cholesterol-ester-5,8,11-eico + H2O => cholesterol + mead acid in the endoplasmic reticulum. Steryl-Ester Acylhydrolase (EC 3.1.1.13), encoded by LIPA or CEL.
- cholesterol + heneicosanoyl-CoA => cholesterol-ester-heneico + CoA in the endoplasmic reticulum. Acyl Coenzyme A:Cholesterol O-Acyltransferase (EC 2.3.1.26), encoded by SOAT1 or SOAT2.
- cholesterol-ester-heneico + H2O => cholesterol + henicosanoic acid in the endoplasmic reticulum. Steryl-Ester Acylhydrolase (EC 3.1.1.13), encoded by LIPA or CEL.
- cholesterol + docosanoyl-CoA => cholesterol-ester-docosa + CoA in the endoplasmic reticulum. Acyl Coenzyme A:Cholesterol O-Acyltransferase (EC 2.3.1.26), encoded by SOAT1 or SOAT2.
- cholesterol-ester-docosa + H2O => behenic acid + cholesterol in the endoplasmic reticulum. Steryl-Ester Acylhydrolase (EC 3.1.1.13), encoded by LIPA or CEL.
- (13Z)-docosenoyl-CoA + cholesterol => cholesterol-ester-13-docose + CoA in the endoplasmic reticulum. Acyl Coenzyme A:Cholesterol O-Acyltransferase (EC 2.3.1.26), encoded by SOAT1 or SOAT2.
- cholesterol-ester-13-docose + H2O => cholesterol + cis-erucic acid in the endoplasmic reticulum. Steryl-Ester Acylhydrolase (EC 3.1.1.13), encoded by LIPA or CEL.
- (11Z)-docosenoyl-CoA + cholesterol => cholesterol-ester-11-docose + CoA in the endoplasmic reticulum. Acyl Coenzyme A:Cholesterol O-Acyltransferase (EC 2.3.1.26), encoded by SOAT1 or SOAT2.
- cholesterol-ester-11-docose + H2O => cholesterol + cis-cetoleic acid in the endoplasmic reticulum. Steryl-Ester Acylhydrolase (EC 3.1.1.13), encoded by LIPA or CEL.
- cholesterol + tricosanoyl-CoA => cholesterol-ester-trico + CoA in the endoplasmic reticulum. Acyl Coenzyme A:Cholesterol O-Acyltransferase (EC 2.3.1.26), encoded by SOAT1 or SOAT2.
- cholesterol-ester-trico + H2O => cholesterol + tricosanoic acid in the endoplasmic reticulum. Steryl-Ester Acylhydrolase (EC 3.1.1.13), encoded by LIPA or CEL.
- cholesterol + tetracosanoyl-CoA => cholesterol-ester-tetraco + CoA in the endoplasmic reticulum. Acyl Coenzyme A:Cholesterol O-Acyltransferase (EC 2.3.1.26), encoded by SOAT1 or SOAT2.
- cholesterol-ester-tetraco + H2O => cholesterol + lignocerate in the endoplasmic reticulum. Steryl-Ester Acylhydrolase (EC 3.1.1.13), encoded by LIPA or CEL.
- (15Z)-tetracosenoyl-CoA + cholesterol => cholesterol-ester-15-tetra + CoA in the endoplasmic reticulum. Acyl Coenzyme A:Cholesterol O-Acyltransferase (EC 2.3.1.26), encoded by SOAT1 or SOAT2.
- cholesterol-ester-15-tetra + H2O => cholesterol + nervonic acid in the endoplasmic reticulum. Steryl-Ester Acylhydrolase (EC 3.1.1.13), encoded by LIPA or CEL.
- cholesterol + hexacosanoyl-CoA => cholesterol-ester-hexacosa + CoA in the endoplasmic reticulum. Acyl Coenzyme A:Cholesterol O-Acyltransferase (EC 2.3.1.26), encoded by SOAT1 or SOAT2.
- cholesterol-ester-hexacosa + H2O => cerotic acid + cholesterol in the endoplasmic reticulum. Steryl-Ester Acylhydrolase (EC 3.1.1.13), encoded by LIPA or CEL.
- cholesterol + hexacosenoyl-CoA => cholesterol-ester-hexecose + CoA in the endoplasmic reticulum. Acyl Coenzyme A:Cholesterol O-Acyltransferase (EC 2.3.1.26), encoded by SOAT1 or SOAT2.
- cholesterol-ester-hexecose + H2O => cholesterol + ximenic acid in the endoplasmic reticulum. Steryl-Ester Acylhydrolase (EC 3.1.1.13), encoded by LIPA or CEL.
- cholesterol + linolenoyl-CoA => cholesterol-ester-linolen + CoA in the endoplasmic reticulum. HMR_3661 (EC 2.3.1.26), encoded by SOAT1 or SOAT2.
- cholesterol-ester-linolen + H2O => cholesterol + linolenate in the endoplasmic reticulum. HMR_3720 (EC 3.1.1.13), encoded by LIPA or CEL.
- (6Z,9Z,12Z,15Z)-octadecatetraenoyl-CoA + cholesterol => cholesterol-ester-6,9,12,15-octa + CoA in the endoplasmic reticulum. Acyl Coenzyme A:Cholesterol O-Acyltransferase (EC 2.3.1.26), encoded by SOAT1 or SOAT2.
- cholesterol-ester-6,9,12,15-octa + H2O => cholesterol + stearidonic acid in the endoplasmic reticulum. Steryl-Ester Acylhydrolase (EC 3.1.1.13), encoded by LIPA or CEL.
- (8Z,11Z,14Z,17Z)-eicosatetraenoyl-CoA + cholesterol => cholesterol-ester-8,11,14,17-eico + CoA in the endoplasmic reticulum. Acyl Coenzyme A:Cholesterol O-Acyltransferase (EC 2.3.1.26), encoded by SOAT1 or SOAT2.
- cholesterol-ester-8,11,14,17-eico + H2O => cholesterol + omega-3-arachidonic acid in the endoplasmic reticulum. Steryl-Ester Acylhydrolase (EC 3.1.1.13), encoded by LIPA or CEL.
- (5Z,8Z,11Z,14Z,17Z)-eicosapentaenoyl-CoA + cholesterol => cholesterol-ester-5,8,11,14,17-eico + CoA in the endoplasmic reticulum. Acyl Coenzyme A:Cholesterol O-Acyltransferase (EC 2.3.1.26), encoded by SOAT1 or SOAT2.
- cholesterol-ester-5,8,11,14,17-eico + H2O => cholesterol + EPA in the endoplasmic reticulum. Steryl-Ester Acylhydrolase (EC 3.1.1.13), encoded by LIPA or CEL.
- (7Z,10Z,13Z,16Z,19Z)-docosapentaenoyl-CoA + cholesterol => cholesterol-ester-7,10,13,16,19-docosa + CoA in the endoplasmic reticulum. Acyl Coenzyme A:Cholesterol O-Acyltransferase (EC 2.3.1.26), encoded by SOAT1 or SOAT2.
- cholesterol-ester-7,10,13,16,19-docosa + H2O => cholesterol + DPA in the endoplasmic reticulum. Steryl-Ester Acylhydrolase (EC 3.1.1.13), encoded by LIPA or CEL.
- (9Z,12Z,15Z,18Z,21Z)-tetracosapentaenoyl-CoA + cholesterol => cholesterol-ester-9,12,15,18,21-tetra + CoA in the endoplasmic reticulum. Acyl Coenzyme A:Cholesterol O-Acyltransferase (EC 2.3.1.26), encoded by SOAT1 or SOAT2.
- cholesterol-ester-9,12,15,18,21-tetra + H2O => (9Z,12Z,15Z,18Z,21Z)-TPA + cholesterol in the endoplasmic reticulum. Steryl-Ester Acylhydrolase (EC 3.1.1.13), encoded by LIPA or CEL.
- (6Z,9Z,12Z,15Z,18Z,21Z)-tetracosahexaenoyl-CoA + cholesterol => cholesterol-ester-6,9,12,15,18,21-tetra + CoA in the endoplasmic reticulum. Acyl Coenzyme A:Cholesterol O-Acyltransferase (EC 2.3.1.26), encoded by SOAT1 or SOAT2.
- cholesterol-ester-6,9,12,15,18,21-tetra + H2O => (6Z,9Z,12Z,15Z,18Z,21Z)-THA + cholesterol in the endoplasmic reticulum. Steryl-Ester Acylhydrolase (EC 3.1.1.13), encoded by LIPA or CEL.
- (4Z,7Z,10Z,13Z,16Z,19Z)-docosahexaenoyl-CoA + cholesterol => cholesterol-ester-4,7,10,13,16,19-doco + CoA in the endoplasmic reticulum. Acyl Coenzyme A:Cholesterol O-Acyltransferase (EC 2.3.1.26), encoded by SOAT1 or SOAT2.
- cholesterol-ester-4,7,10,13,16,19-doco + H2O => cholesterol + DHA in the endoplasmic reticulum. Steryl-Ester Acylhydrolase (EC 3.1.1.13), encoded by LIPA or CEL.
- (11Z,14Z,17Z)-eicosatrienoyl-CoA + cholesterol => cholesterol-ester-11,14,17-eico + CoA in the endoplasmic reticulum. Acyl Coenzyme A:Cholesterol O-Acyltransferase (EC 2.3.1.26), encoded by SOAT1 or SOAT2.
- cholesterol-ester-11,14,17-eico + H2O => (11Z,14Z,17Z)-eicosatrienoic acid + cholesterol in the endoplasmic reticulum. Steryl-Ester Acylhydrolase (EC 3.1.1.13), encoded by LIPA or CEL.
- 13,16,19-docosatrienoyl-CoA + cholesterol => cholesterol-ester-13,16,19-doco + CoA in the endoplasmic reticulum. Acyl Coenzyme A:Cholesterol O-Acyltransferase (EC 2.3.1.26), encoded by SOAT1 or SOAT2.
- cholesterol-ester-13,16,19-doco + H2O => 13,16,19-docosatrienoic acid + cholesterol in the endoplasmic reticulum. Steryl-Ester Acylhydrolase (EC 3.1.1.13), encoded by LIPA or CEL.
- 10,13,16,19-docosatetraenoyl-CoA + cholesterol => cholesterol-ester-10,13,16,19-docosa + CoA in the endoplasmic reticulum. HMR_3671 (EC 2.3.1.26), encoded by SOAT1 or SOAT2.
- 12,15,18,21-tetracosatetraenoyl-CoA + cholesterol => cholesterol-ester-12,15,18,21-tetracosa + CoA in the endoplasmic reticulum. HMR_3672 (EC 2.3.1.26), encoded by SOAT1 or SOAT2.
- cholesterol + linoleoyl-CoA => cholesterol-ester-lin + CoA in the endoplasmic reticulum. HMR_3673 (EC 2.3.1.26), encoded by SOAT1 or SOAT2.
- cholesterol-ester-lin + H2O => cholesterol + linoleate in the endoplasmic reticulum. HMR_3732 (EC 3.1.1.13), encoded by LIPA or CEL.
- cholesterol + gamma-linolenoyl-CoA => cholesterol-ester-gamma-lin + CoA in the endoplasmic reticulum. HMR_3674 (EC 2.3.1.26), encoded by SOAT1 or SOAT2.
- cholesterol + dihomo-gamma-linolenoyl-CoA => cholesterol-ester-dihomo-gamma + CoA in the endoplasmic reticulum. Acyl Coenzyme A:Cholesterol O-Acyltransferase (EC 2.3.1.26), encoded by SOAT1 or SOAT2.
- cholesterol-ester-dihomo-gamma + H2O => cholesterol + dihomo-gamma-linolenate in the endoplasmic reticulum. Steryl-Ester Acylhydrolase (EC 3.1.1.13), encoded by LIPA or CEL.
- arachidonyl-CoA + cholesterol => cholesterol-ester-arach + CoA in the endoplasmic reticulum. HMR_3676 (EC 2.3.1.26), encoded by SOAT1 or SOAT2.
- cholesterol-ester-arach + H2O => arachidonate + cholesterol in the endoplasmic reticulum. HMR_3735 (EC 3.1.1.13), encoded by LIPA or CEL.
- (7Z,10Z,13Z,16Z)-docosatetraenoyl-CoA + cholesterol => cholesterol-ester-7,10,13,16-docosa + CoA in the endoplasmic reticulum. Acyl Coenzyme A:Cholesterol O-Acyltransferase (EC 2.3.1.26), encoded by SOAT1 or SOAT2.
- cholesterol-ester-7,10,13,16-docosa + H2O => adrenic acid + cholesterol in the endoplasmic reticulum. Steryl-Ester Acylhydrolase (EC 3.1.1.13), encoded by LIPA or CEL.
- (9Z,12Z,15Z,18Z)-tetracosatetraenoyl-CoA + cholesterol => cholesterol-ester-9,12,15,18-tetraco + CoA in the endoplasmic reticulum. Acyl Coenzyme A:Cholesterol O-Acyltransferase (EC 2.3.1.26), encoded by SOAT1 or SOAT2.
- cholesterol-ester-9,12,15,18-tetraco + H2O => (9Z,12Z,15Z,18Z)-TTA + cholesterol in the endoplasmic reticulum. Steryl-Ester Acylhydrolase (EC 3.1.1.13), encoded by LIPA or CEL.
- (6Z,9Z,12Z,15Z,18Z)-tetracosapentaenoyl-CoA + cholesterol => cholesterol-ester-6,9,12,15,18-tetraco + CoA in the endoplasmic reticulum. Acyl Coenzyme A:Cholesterol O-Acyltransferase (EC 2.3.1.26), encoded by SOAT1 or SOAT2.
- cholesterol-ester-6,9,12,15,18-tetraco + H2O => (6Z,9Z,12Z,15Z,18Z)-TPA + cholesterol in the endoplasmic reticulum. Steryl-Ester Acylhydrolase (EC 3.1.1.13), encoded by LIPA or CEL.
- (4Z,7Z,10Z,13Z,16Z)-docosapentaenoyl-CoA + cholesterol => cholesterol-ester-4,7,10,13,16-docosa + CoA in the endoplasmic reticulum. Acyl Coenzyme A:Cholesterol O-Acyltransferase (EC 2.3.1.26), encoded by SOAT1 or SOAT2.
- cholesterol-ester-4,7,10,13,16-docosa + H2O => (4Z,7Z,10Z,13Z,16Z)-DPA + cholesterol in the endoplasmic reticulum. Steryl-Ester Acylhydrolase (EC 3.1.1.13), encoded by LIPA or CEL.
- (11Z,14Z)-eicosadienoyl-CoA + cholesterol => cholesterol-ester-11,14-eicosa + CoA in the endoplasmic reticulum. Acyl Coenzyme A:Cholesterol O-Acyltransferase (EC 2.3.1.26), encoded by SOAT1 or SOAT2.
- cholesterol-ester-11,14-eicosa + H2O => (11Z,14Z)-eicosadienoic acid + cholesterol in the endoplasmic reticulum. Steryl-Ester Acylhydrolase (EC 3.1.1.13), encoded by LIPA or CEL.
- (13Z,16Z)-docosadienoyl-CoA + cholesterol => cholesterol-ester-13,16-docosa + CoA in the endoplasmic reticulum. Acyl Coenzyme A:Cholesterol O-Acyltransferase (EC 2.3.1.26), encoded by SOAT1 or SOAT2.
- cholesterol-ester-13,16-docosa + H2O => (13Z,16Z)-docosadienoic acid + cholesterol in the endoplasmic reticulum. Steryl-Ester Acylhydrolase (EC 3.1.1.13), encoded by LIPA or CEL.
- 10,13,16-docosatrienoyl-CoA + cholesterol => cholesterol-ester-10,13,16-docosa + CoA in the endoplasmic reticulum. HMR_3683 (EC 2.3.1.26), encoded by SOAT1 or SOAT2.

Genes: LIPA, CEL, SOAT1, SOAT2